Thiamine metabolism in Blautia hydrogenotrophica DSM 10507
Subsystem of Blautia hydrogenotrophica DSM 10507 (MGXlab/DNNGIOR), a genome-scale metabolic model of Blautia hydrogenotrophica DSM 10507. It holds 6 reactions and 8 genes.

- 5-amino-1-(5-phospho-D-ribosyl)imidazole + Water => 4-Amino-5-hydroxymethyl-2-methylpyrimidine + glycolaldehyde + 0.5 O2 + hydrogenphosphate in the cytoplasm. 4-amino-5-hydroxymethyl-2-methylpyrimidine synthetase, encoded by 476272.5.peg.2064.
- 4-Amino-5-hydroxymethyl-2-methylpyrimidine + ATP => 4-Amino-2-methyl-5-phosphomethylpyrimidine + ADP + proton in the cytoplasm. hydroxymethylpyrimidine kinase (ATP) (EC 2.7.1.49), encoded by 476272.5.peg.603.
- 4-Amino-2-methyl-5-phosphomethylpyrimidine + ATP => 2-Methyl-4-amino-5-hydroxymethylpyrimidine diphosphate + ADP in the cytoplasm. phosphomethylpyrimidine kinase (EC 2.7.4.7), encoded by 476272.5.peg.603.
- 4-Methyl-5-(2-hydroxyethyl)-thiazole + ATP => 4-Methyl-5-(2-phosphoethyl)-thiazole + ADP + proton in the cytoplasm. hydroxyethylthiazole kinase (EC 2.7.1.50), encoded by 476272.5.peg.604.
- ATP + L-cysteine + 1-deoxy-D-xylulose 5-phosphate + L-tyrosine => 4-Hydroxy-benzyl alcohol + 4-Methyl-5-(2-phosphoethyl)-thiazole + L-alanine + AMP + carbon dioxide + Water + proton + Diphosphate in the cytoplasm. thiazole phosphate synthesis, encoded by (476272.5.peg.1578 and 476272.5.peg.851) or (476272.5.peg.2388 and 476272.5.peg.851) or (476272.5.peg.717 and 476272.5.peg.851).
- ATP + Thiamin => AMP + proton + Thiamine diphosphate in the cytoplasm. Thiamin Pyrophosphokinase (Ec 2.7.6.2), encoded by 476272.5.peg.2723.

Genes: 476272.5.peg.2064, 476272.5.peg.604, 476272.5.peg.603, 476272.5.peg.1578, 476272.5.peg.851, 476272.5.peg.2388, 476272.5.peg.717, 476272.5.peg.2723